One subsystem of PlantCoreMetabolism v1.3.0 (Toepfer-Lab/Metabolic_Plasticity_C4), a genome-scale metabolic model of an organism or community that the file does not name: 6 reactions.

1. GLU6PDEHYDROG-RXN:Glucose-6-phosphate 1-dehydrogenase, EC 1.1.1.49
   NADP + GLC-6-P => H+ + NADPH + D-6-P-GLUCONO-DELTA-LACTONE  (plastid)

2. 6PGLUCONOLACT-RXN:NIL, EC 3.1.1.31
   H2O + D-6-P-GLUCONO-DELTA-LACTONE => CPD-2961 + H+  (plastid)

3. 6PGLUCONDEHYDROG-RXN:Phosphogluconate dehydrogenase (decarboxylating), EC 1.1.1.44
   NADP + CPD-2961 => RIBULOSE-5P + CARBON-DIOXIDE + NADPH  (plastid)

4. GLU6PDEHYDROG-RXN:Glucose-6-phosphate 1-dehydrogenase, EC 1.1.1.49
   GLC-6-P + NADP => H+ + NADPH + D-6-P-GLUCONO-DELTA-LACTONE  (cytoplasm)

5. 6PGLUCONOLACT-RXN:NIL, EC 3.1.1.31
   H2O + D-6-P-GLUCONO-DELTA-LACTONE => H+ + CPD-2961  (cytoplasm)

6. 6PGLUCONDEHYDROG-RXN:Phosphogluconate dehydrogenase (decarboxylating), EC 1.1.1.44
   CPD-2961 + NADP => RIBULOSE-5P + CARBON-DIOXIDE + NADPH  (cytoplasm)

Subsystem: pentosephosphatepathway(oxidativebranch)